One subsystem of Generated by homology with MetaCyc database (JunGeng/Microbiota-D3), a genome-scale metabolic model of Streptococcus sp. C150: 3 reactions and 3 genes.

1. L-ornithine carbamoyltransferase;ornithine carbamoyltransferase, catabolic, EC 2.1.3.3
   carbamoyl phosphate + L-ornithine <-> L-citrulline + H+ + phosphate  (system)
   Genes: WP_008534092.1

2. arginosuccinate synthetase;argininosuccinate synthase, EC 6.3.4.5
   ATP + L-aspartate + L-citrulline -> AMP + L-arginino-succinate + diphosphate + H+  (system)
   Genes: WP_008536190.1

3. argininosuccinate lyase;argininosuccinase, EC 4.3.2.1
   L-arginino-succinate <-> L-arginine + fumarate  (system)
   Genes: WP_008536191.1

Genes: WP_008536190.1, WP_008536191.1, WP_008534092.1

Subsystem: urea cycle